Pathway: Metabolic pathways - Hymenobacter sedentarius (part 6 of 7)
KEGG pathway hyg01100
Organism: Hymenobacter sedentarius (Prokaryotes > Bacteria > Bacteroidota > Hymenobacter)
Genes are placed on KEGG's reference pathway by orthology. The organism may not use every step.

## Further reactions
* Dihydrofolate <=> Folate. Dihydrofolate + NAD+ <=> Folate + NADH + H+ (R02235, EC 1.5.1.3). Catalysed by dihydrofolate reductase: AUC43_16855.
* Folate <=> Tetrahydrofolate. Tetrahydrofolate + 2 NAD+ <=> Folate + 2 NADH + 2 H+ (R00937, EC 1.5.1.3). Catalysed by dihydrofolate reductase: AUC43_16855.
* Tetrahydrofolate <=> 10-Formyltetrahydrofolate. 10-Formyltetrahydrofolate + H2O <=> Formate + Tetrahydrofolate (R00944, EC 3.5.1.10). Catalysed by formyltetrahydrofolate deformylase: AUC43_13170.
* Folinic acid <=> 5,10-Methenyltetrahydrofolate. ATP + Folinic acid + H+ <=> ADP + Orthophosphate + 5,10-Methenyltetrahydrofolate (R02301, EC 6.3.3.2). Catalysed by 5-formyltetrahydrofolate cyclo-ligase: AUC43_06140.
* Tetrahydrofolate <=> 10-Formyltetrahydrofolate. L-Methionyl-tRNA + 10-Formyltetrahydrofolate <=> Tetrahydrofolate + N-Formylmethionyl-tRNA (R03940, EC 2.1.2.9). Catalysed by methionyl-tRNA formyltransferase: AUC43_16850, AUC43_19705, AUC43_19720.
* Tetrahydrofolate <=> 5,10-Methenyltetrahydrofolate. 5'-Phosphoribosylglycinamide + 5,10-Methenyltetrahydrofolate + H2O <=> 5'-Phosphoribosyl-N-formylglycinamide + Tetrahydrofolate (R04326, EC 2.1.2.2). Catalysed by phosphoribosylglycinamide formyltransferase 1: AUC43_08760.
* Folate <=> Tetrahydrofolate. Tetrahydrofolate + 2 NADP+ <=> Folate + 2 NADPH + 2 H+ (R00940, EC 1.5.1.3). Catalysed by dihydrofolate reductase: AUC43_16855.
* Dihydrofolate <=> Folate. Dihydrofolate + NADP+ <=> Folate + NADPH + H+ (R02236, EC 1.5.1.3). Catalysed by dihydrofolate reductase: AUC43_16855.
* L-Methionine <=> Methanethiol. O-Acetyl-L-homoserine + Methanethiol <=> L-Methionine + Acetate (R00651, EC 2.5.1.49). Catalysed by O-acetylhomoserine (thiol)-lyase: AUC43_05420.
* Thiosulfate <=> Sulfite. Thiosulfate + Cyanide ion <=> Sulfite + Thiocyanate (R01931, EC 2.8.1.1). Catalysed by thiosulfate sulfurtransferase: AUC43_01100, AUC43_07575.
* AMP <=> Adenine. AMP + H2O <=> Adenine + D-Ribose 5-phosphate (R00182, EC 3.2.2.4). Catalysed by AMP nucleosidase: AUC43_16005.
* Adenosine <=> Adenine. Adenosine + Orthophosphate <=> Adenine + alpha-D-Ribose 1-phosphate (R01561, EC 2.4.2.1). Catalysed by purine-nucleoside phosphorylase: AUC43_16475.
* ATP <=> 3',5'-Cyclic AMP. ATP <=> 3',5'-Cyclic AMP + Diphosphate (R00089, EC 4.6.1.1). Catalysed by adenylate cyclase: AUC43_06765, AUC43_15555.
* 3',5'-Cyclic AMP <=> AMP. 3',5'-Cyclic AMP + H2O <=> AMP (R00191, EC 3.1.4.53). Catalysed by 3',5'-cyclic-AMP phosphodiesterase: AUC43_09605.
* dATP <=> dADP. dATP + Pyruvate <=> dADP + Phosphoenolpyruvate (R01138, EC 2.7.1.40). Catalysed by pyruvate kinase: AUC43_00205.
* dADP <=> dAMP. ATP + dAMP <=> ADP + dADP (R01547, EC 2.7.4.3). Catalysed by adenylate kinase: AUC43_19625.
* dAMP <=> Deoxyadenosine. dAMP + H2O <=> Deoxyadenosine + Orthophosphate (R02088, EC 3.1.3.5). Catalysed by 5'-nucleotidase: AUC43_10205; 5'/3'-nucleotidase: AUC43_13715.
* Deoxyadenosine <=> Adenine. Deoxyadenosine + Orthophosphate <=> Adenine + 2-Deoxy-D-ribose 1-phosphate (R02557, EC 2.4.2.1). Catalysed by purine-nucleoside phosphorylase: AUC43_16475.
* dAMP <=> Deoxyadenosine. ATP + Deoxyadenosine <=> ADP + dAMP (R02089, EC 2.7.1.76). Catalysed by deoxyadenosine/deoxycytidine kinase: AUC43_19055.
* Dimethyl sulfone <=> Methanesulfonic acid. Dimethyl sulfone + 2 Reduced FMN + 2 Oxygen <=> Methanesulfonic acid + Formaldehyde + 2 FMN + 2 H2O (R10203, EC 1.14.14.35). Catalysed by dimethylsulfone monooxygenase: AUC43_12495.
* L-Methionine <=> L-Methionine S-oxide. L-Methionine + Thioredoxin disulfide + H2O <=> L-Methionine S-oxide + Thioredoxin (R02025, EC 1.8.4.14). Catalysed by L-methionine (R)-S-oxide reductase: AUC43_07090.
* Cob(I)yrinate a,c diamide <=> Adenosyl cobyrinate a,c diamide. Cob(I)yrinate a,c diamide + ATP <=> Adenosyl cobyrinate a,c diamide + Triphosphate (R05220, EC 2.5.1.17). Catalysed by cob(I)alamin adenosyltransferase: AUC43_10370.
* Hypoxanthine <=> Adenine. Adenine + H2O <=> Hypoxanthine + Ammonia (R01244, EC 3.5.4.2). Catalysed by adenine deaminase: AUC43_00740.
* Hypoxanthine <=> Deoxyinosine. Deoxyinosine + Orthophosphate <=> Hypoxanthine + 2-Deoxy-D-ribose 1-phosphate (R02748, EC 2.4.2.1). Catalysed by purine-nucleoside phosphorylase: AUC43_16475.
* IMP <=> Hypoxanthine. IMP + Diphosphate <=> Hypoxanthine + 5-Phospho-alpha-D-ribose 1-diphosphate (R01132, EC 2.4.2.8). Catalysed by hypoxanthine phosphoribosyltransferase: AUC43_19630.
* Dimethylallyl diphosphate <=> tRNA containing 6-isopentenyladenosine. Dimethylallyl diphosphate + tRNA adenine <=> Diphosphate + tRNA containing 6-isopentenyladenosine (R01122, EC 2.5.1.75). Catalysed by tRNA dimethylallyltransferase: AUC43_18755.
* 3-Methyl-2-oxobutanoic acid <=> L-Valine. L-Valine + H2O + NAD+ <=> 3-Methyl-2-oxobutanoic acid + Ammonia + NADH + H+ (R01434, EC 1.4.1.9). Catalysed by leucine dehydrogenase: AUC43_04165.
* 3-Methyl-2-oxobutanoic acid <=> [Dihydrolipoyllysine-residue (2-methylpropanoyl)transferase] S-(2-methylpropanoyl)dihydrolipoyllysine. 3-Methyl-2-oxobutanoic acid + Enzyme N6-(lipoyl)lysine <=> [Dihydrolipoyllysine-residue (2-methylpropanoyl)transferase] S-(2-methylpropanoyl)dihydrolipoyllysine + CO2 (R01701, EC 1.2.4.4). Catalysed by 2-oxoisovalerate dehydrogenase E1 component: AUC43_06205, AUC43_14305.
* 2-Oxobutanoate <=> 2-(alpha-Hydroxypropyl)thiamine diphosphate. 2-Oxobutanoate + Thiamin diphosphate <=> 2-(alpha-Hydroxypropyl)thiamine diphosphate + CO2 (R10996, EC 1.2.4.4). Catalysed by 2-oxoisovalerate dehydrogenase E1 component: AUC43_06205, AUC43_14305.
* 2-(alpha-Hydroxypropyl)thiamine diphosphate <=> Enzyme N6-(S-propyldihydrolipoyl)lysine. 2-(alpha-Hydroxypropyl)thiamine diphosphate + Enzyme N6-(lipoyl)lysine <=> Enzyme N6-(S-propyldihydrolipoyl)lysine + Thiamin diphosphate (R10997, EC 1.2.4.4). Catalysed by 2-oxoisovalerate dehydrogenase E1 component: AUC43_06205, AUC43_14305.
* (S)-3-Methyl-2-oxopentanoic acid <=> L-Isoleucine. L-Isoleucine + NAD+ + H2O <=> (S)-3-Methyl-2-oxopentanoic acid + Ammonia + NADH + H+ (R02196, EC 1.4.1.9). Catalysed by leucine dehydrogenase: AUC43_04165.
* (S)-3-Methyl-2-oxopentanoic acid <=> [Dihydrolipoyllysine-residue (2-methylpropanoyl)transferase] S-(2-methylbutanoyl)dihydrolipoyllysine. (S)-3-Methyl-2-oxopentanoic acid + Enzyme N6-(lipoyl)lysine <=> [Dihydrolipoyllysine-residue (2-methylpropanoyl)transferase] S-(2-methylbutanoyl)dihydrolipoyllysine + CO2 (R04225, EC 1.2.4.4). Catalysed by 2-oxoisovalerate dehydrogenase E1 component: AUC43_06205, AUC43_14305.
* alpha-D-Glucose <=> D-Fructose (R00878, EC 5.3.1.5). Catalysed by xylose isomerase: AUC43_16970.
* D-Fructose <=> D-Fructose 6-phosphate. ATP + D-Fructose <=> ADP + D-Fructose 6-phosphate (R00760, EC 2.7.1.4). Catalysed by fructokinase: AUC43_03310.
* D-Fructose 1-phosphate <=> Glycerone phosphate. D-Fructose 1-phosphate <=> Glycerone phosphate + D-Glyceraldehyde (R02568, EC 4.1.2.13). Catalysed by fructose-bisphosphate aldolase, class II: AUC43_08885; fructose-bisphosphate aldolase, class I: AUC43_09630.
* alpha-D-Glucose <=> beta-D-Glucose (R01602, EC 5.1.3.3). Catalysed by aldose 1-epimerase: AUC43_05500.
* alpha-D-Glucose <=> Dextrin. Dextrin + H2O <=> D-Glucose + Dextrin (R01791, EC 3.2.1.10, 3.2.1.3). Catalysed by oligo-1,6-glucosidase: AUC43_03895; glucan 1,4-alpha-glucosidase: AUC43_01085.
* CTP <=> CMP. CTP + H2O <=> CMP + Diphosphate (R00515, EC 3.6.1.-). Catalysed by nucleoside triphosphate pyrophosphatase: AUC43_14410.
* CMP <=> Cytidine. CMP + H2O <=> Cytidine + Orthophosphate (R00511, EC 3.1.3.5). Catalysed by 5'-nucleotidase: AUC43_10205; 5'/3'-nucleotidase: AUC43_13715.
* Cytidine <=> Uridine. Cytidine + H2O <=> Uridine + Ammonia (R01878, EC 3.5.4.5). Catalysed by cytidine deaminase: AUC43_13310.
* Uracil <=> Cytosine. Cytosine + H2O <=> Uracil + Ammonia (R00974, EC 3.5.4.1). Catalysed by cytosine/creatinine deaminase: AUC43_12595.
* CMP <=> Cytidine. ATP + Cytidine <=> ADP + CMP (R00513, EC 2.7.1.48). Catalysed by uridine kinase: AUC43_06595.
* CMP <=> Cytidine. UTP + Cytidine <=> UDP + CMP (R00516). Catalysed by uridine kinase: AUC43_06595.
* CMP <=> Cytidine. GTP + Cytidine <=> GDP + CMP (R00517, EC 2.7.1.48). Catalysed by uridine kinase: AUC43_06595.
* CMP <=> Cytidine. dATP + Cytidine <=> dADP + CMP (R01548). Catalysed by uridine kinase: AUC43_06595.
* CMP <=> Cytidine. dGTP + Cytidine <=> dGDP + CMP (R02091). Catalysed by uridine kinase: AUC43_06595.
* CMP <=> Cytidine. dCTP + Cytidine <=> dCDP + CMP (R02371). Catalysed by uridine kinase: AUC43_06595.
* CMP <=> Cytidine. dUTP + Cytidine <=> dUDP + CMP (R02372). Catalysed by uridine kinase: AUC43_06595.
* CDP <=> CMP. ATP + CMP <=> ADP + CDP (R00512, EC 2.7.4.25). Catalysed by CMP/dCMP kinase: AUC43_00730.
* dCTP <=> dUTP. dCTP + H2O <=> dUTP + Ammonia (R02325, EC 3.5.4.13). Catalysed by dCTP deaminase: AUC43_12690.
* L-Serine <=> Dehydroalanine. L-Serine <=> Dehydroalanine + H2O (R00590, EC 4.3.1.17). Catalysed by L-serine dehydratase: AUC43_03610, AUC43_14375.
* L-Serine <=> L-Cysteine. L-Serine + Hydrogen sulfide <=> L-Cysteine + H2O (R00891, EC 4.2.1.22). Catalysed by cystathionine beta-synthase: AUC43_00755.
* L-Serine <=> 5,10-Methylenetetrahydromethanopterin. L-Serine + 5,6,7,8-Tetrahydromethanopterin <=> 5,10-Methylenetetrahydromethanopterin + Glycine + H2O (R09099, EC 2.1.2.1). Catalysed by glycine hydroxymethyltransferase: glyA.
* Chitobiose <=> N-Acetyl-D-glucosamine. Chitobiose + H2O <=> 2 N-Acetyl-D-glucosamine (R00022, EC 3.2.1.52). Catalysed by beta-N-acetylhexosaminidase: AUC43_11200, AUC43_19540; hexosaminidase: AUC43_10605.
* Uroporphyrinogen I <=> Coproporphyrinogen I. Uroporphyrinogen I <=> Coproporphyrinogen I + 4 CO2 (R04972, EC 4.1.1.37). Catalysed by uroporphyrinogen decarboxylase: hemE.
* Protoporphyrin <=> Magnesium protoporphyrin. ATP + Protoporphyrin + Magnesium cation + H2O <=> ADP + Orthophosphate + Magnesium protoporphyrin + 2 H+ (R03877, EC 6.6.1.1). Catalysed by magnesium chelatase subunit I: AUC43_13695.
* Heme <=> Heme O. Heme + H2O + trans,trans-Farnesyl diphosphate <=> Heme O + Diphosphate (R07411, EC 2.5.1.141). Catalysed by heme o synthase: AUC43_10540.
* Heme O <=> Heme A. Heme O + H2O + 2 Acceptor <=> Heme A + 2 Reduced acceptor (R07412, EC 1.17.99.9). Catalysed by heme a synthase: AUC43_10535.
* Hydroxyproline <=> L-1-Pyrroline-3-hydroxy-5-carboxylate. Hydroxyproline + NAD+ <=> L-1-Pyrroline-3-hydroxy-5-carboxylate + NADH + H+ (R03291, EC 1.5.1.2). Catalysed by pyrroline-5-carboxylate reductase: AUC43_11210.
* Hydroxyproline <=> L-1-Pyrroline-3-hydroxy-5-carboxylate. Hydroxyproline + NADP+ <=> L-1-Pyrroline-3-hydroxy-5-carboxylate + NADPH + H+ (R03293, EC 1.5.1.2). Catalysed by pyrroline-5-carboxylate reductase: AUC43_11210.
* alpha-D-Ribose 1-phosphate <=> D-Ribose 5-phosphate (R01057, EC 5.4.2.2). Catalysed by phosphoglucomutase: AUC43_12190.
* UMP <=> UTP. UTP + H2O <=> UMP + Diphosphate (R00662, EC 3.6.1.-). Catalysed by nucleoside triphosphate pyrophosphatase: AUC43_14410.
* UMP <=> Uridine. UMP + H2O <=> Uridine + Orthophosphate (R00963, EC 3.1.3.5). Catalysed by 5'-nucleotidase: AUC43_10205; 5'/3'-nucleotidase: AUC43_13715.
* UMP <=> Uracil. UMP + Diphosphate <=> Uracil + 5-Phospho-alpha-D-ribose 1-diphosphate (R00966, EC 2.4.2.9). Catalysed by uracil phosphoribosyltransferase: AUC43_01795.
* UMP <=> Uridine. UTP + Uridine <=> UDP + UMP (R00967). Catalysed by uridine kinase: AUC43_06595.
* UMP <=> Uridine. GTP + Uridine <=> GDP + UMP (R00968, EC 2.7.1.48). Catalysed by uridine kinase: AUC43_06595.
* UMP <=> Uridine. ITP + Uridine <=> IDP + UMP (R00970). Catalysed by uridine kinase: AUC43_06595.
* UMP <=> Uridine. dGTP + Uridine <=> dGDP + UMP (R01880). Catalysed by uridine kinase: AUC43_06595.
* UMP <=> Uridine. dTTP + Uridine <=> dTDP + UMP (R02097). Catalysed by uridine kinase: AUC43_06595.
* UMP <=> Uridine. dCTP + Uridine <=> dCDP + UMP (R02327). Catalysed by uridine kinase: AUC43_06595.
* UMP <=> Uridine. dUTP + Uridine <=> dUDP + UMP (R02332). Catalysed by uridine kinase: AUC43_06595.
* Thiamin diphosphate <=> Thiamin monophosphate. Thiamin diphosphate + H2O <=> Thiamin monophosphate + Orthophosphate (R00615, EC 3.6.1.-). Catalysed by ribosome biogenesis GTPase / thiamine phosphate phosphatase: AUC43_13245.
* Thiamin diphosphate <=> Thiamin triphosphate. Thiamin diphosphate + ADP <=> Thiamin triphosphate + AMP (R11319, EC 2.7.4.3). Catalysed by adenylate kinase: AUC43_19625.
* Inositol 1-phosphate <=> myo-Inositol. Inositol 1-phosphate + H2O <=> myo-Inositol + Orthophosphate (R01185, EC 3.1.3.25). Catalysed by myo-inositol-1(or 4)-monophosphatase: AUC43_05045.
* 2-Polyprenyl-6-methoxy-1,4-benzoquinone <=> 2-Polyprenyl-3-methyl-6-methoxy-1,4-benzoquinone. 2-Polyprenyl-6-methoxy-1,4-benzoquinone + S-Adenosyl-L-methionine <=> 2-Polyprenyl-3-methyl-6-methoxy-1,4-benzoquinone + S-Adenosyl-L-homocysteine (R08774). Catalysed by demethylmenaquinone methyltransferase / 2-methoxy-6-polyprenyl-1,4-benzoquinol methylase: AUC43_13290.
* meso-2,6-Diaminoheptanedioate <=> UDP-N-acetylmuramoyl-L-alanyl-gamma-D-glutamyl-meso-2,6-diaminopimelate. ATP + UDP-N-acetylmuramoyl-L-alanyl-D-glutamate + meso-2,6-Diaminoheptanedioate <=> ADP + Orthophosphate + UDP-N-acetylmuramoyl-L-alanyl-gamma-D-glutamyl-meso-2,6-diaminopimelate (R02788, EC 6.3.2.13). Catalysed by UDP-N-acetylmuramoyl-L-alanyl-D-glutamate--2,6-diaminopimelate ligase: AUC43_16225.
* UDP-N-acetylmuramoyl-L-alanyl-gamma-D-glutamyl-meso-2,6-diaminopimelate <=> UDP-N-acetylmuramoyl-L-alanyl-D-glutamyl-6-carboxy-L-lysyl-D-alanyl-D-alanine. ATP + UDP-N-acetylmuramoyl-L-alanyl-gamma-D-glutamyl-meso-2,6-diaminopimelate + D-Alanyl-D-alanine <=> ADP + Orthophosphate + UDP-N-acetylmuramoyl-L-alanyl-D-glutamyl-6-carboxy-L-lysyl-D-alanyl-D-alanine (R04617, EC 6.3.2.10). Catalysed by Alr-MurF fusion protein: AUC43_03845; UDP-N-acetylmuramoyl-tripeptide--D-alanyl-D-alanine ligase: AUC43_02660.
* UDP-N-acetylmuramoyl-L-alanyl-D-glutamyl-6-carboxy-L-lysyl-D-alanyl-D-alanine <=> Undecaprenyl-diphospho-N-acetylmuramoyl-L-alanyl-D-glutamyl-meso-2,6-diaminopimeloyl-D-alanyl-D-alanine. UDP-N-acetylmuramoyl-L-alanyl-D-glutamyl-6-carboxy-L-lysyl-D-alanyl-D-alanine + di-trans,poly-cis-Undecaprenyl phosphate <=> UMP + Undecaprenyl-diphospho-N-acetylmuramoyl-L-alanyl-D-glutamyl-meso-2,6-diaminopimeloyl-D-alanyl-D-alanine (R05630, EC 2.7.8.13). Catalysed by phospho-N-acetylmuramoyl-pentapeptide-transferase: AUC43_16220.
* Undecaprenyl-diphospho-N-acetylmuramoyl-L-alanyl-D-glutamyl-meso-2,6-diaminopimeloyl-D-alanyl-D-alanine <=> Undecaprenyl-diphospho-N-acetylmuramoyl-(N-acetylglucosamine)-L-alanyl-D-glutamyl-meso-2,6-diaminopimeloyl-D-alanyl-D-alanine. Undecaprenyl-diphospho-N-acetylmuramoyl-L-alanyl-D-glutamyl-meso-2,6-diaminopimeloyl-D-alanyl-D-alanine + UDP-N-acetyl-alpha-D-glucosamine <=> Undecaprenyl-diphospho-N-acetylmuramoyl-(N-acetylglucosamine)-L-alanyl-D-glutamyl-meso-2,6-diaminopimeloyl-D-alanyl-D-alanine + UDP (R05032, EC 2.4.1.227). Catalysed by UDP-N-acetylglucosamine--N-acetylmuramyl-(pentapeptide) pyrophosphoryl-undecaprenol N-acetylglucosamine transferase: AUC43_16205.
* Sucrose <=> D-Glucose + D-Fructose. Sucrose + H2O <=> D-Fructose + D-Glucose (R00801, EC 3.2.1.10, 3.2.1.20). Catalysed by oligo-1,6-glucosidase: AUC43_03895; alpha-glucosidase: AUC43_05710.
* alpha,alpha-Trehalose <=> D-Glucose. alpha,alpha-Trehalose + H2O <=> 2 D-Glucose (R00010, EC 3.2.1.28). Catalysed by alpha,alpha-trehalase: AUC43_03905, AUC43_11260.
* UDP-glucose <=> alpha,alpha'-Trehalose 6-phosphate. UDP-glucose + alpha-D-Glucose 6-phosphate <=> UDP + alpha,alpha'-Trehalose 6-phosphate (R02737, EC 2.4.1.15). Catalysed by trehalose 6-phosphate synthase/phosphatase: AUC43_18600.
* alpha,alpha'-Trehalose 6-phosphate <=> alpha,alpha-Trehalose. alpha,alpha'-Trehalose 6-phosphate + H2O <=> alpha,alpha-Trehalose + Orthophosphate (R02778, EC 3.1.3.12). Catalysed by trehalose 6-phosphate synthase/phosphatase: AUC43_18600.
* Cellobiose <=> D-Glucose. Cellobiose + H2O <=> 2 D-Glucose (R00306, EC 3.2.1.21). Catalysed by beta-glucosidase: AUC43_06775, AUC43_07710, AUC43_16980.
* Cellodextrin <=> Cellobiose. Cellodextrin + (n-2) H2O <=> (n-2) D-Glucose + Cellobiose (R02887, EC 3.2.1.21). Catalysed by beta-glucosidase: AUC43_06775, AUC43_07710, AUC43_16980.
* beta-D-Glucoside <=> D-Glucose. beta-D-Glucoside + H2O <=> D-Glucose + ROH (R03527, EC 3.2.1.21). Catalysed by beta-glucosidase: AUC43_06775, AUC43_07710, AUC43_16980.
* D-Glucuronolactone <=> D-Glucarate. D-Glucuronolactone + NAD+ + 2 H2O <=> D-Glucarate + NADH + H+ (R02957, EC 1.2.1.3). Catalysed by aldehyde dehydrogenase (NAD+): AUC43_08560.
* L-Arabinose <=> L-Ribulose (R01761, EC 5.3.1.4). Catalysed by L-arabinose isomerase: AUC43_05515.
* Indole-3-acetaldehyde <=> Indole-3-acetate. Indole-3-acetaldehyde + NAD+ + H2O <=> Indole-3-acetate + NADH + H+ (R02678, EC 1.2.1.3). Catalysed by aldehyde dehydrogenase (NAD+): AUC43_08560.
* (Indol-3-yl)acetamide <=> Indole-3-acetate. (Indol-3-yl)acetamide + H2O <=> Indole-3-acetate + Ammonia (R03096, EC 3.5.1.4). Catalysed by amidase: AUC43_07760, AUC43_08320, AUC43_19875.
* Phenylacetyl-CoA <=> Phenylacetic acid. Phenylacetyl-CoA + H2O <=> Phenylacetic acid + CoA (R09840, EC 3.1.2.-). Catalysed by acyl-CoA thioesterase: AUC43_08940.
* L-Formylkynurenine <=> Formylanthranilate. L-Formylkynurenine + H2O <=> Formylanthranilate + L-Alanine (R03936, EC 3.7.1.3). Catalysed by kynureninase: AUC43_04900.
* Anthranilate <=> L-Kynurenine. L-Kynurenine + H2O <=> Anthranilate + L-Alanine (R00987, EC 3.7.1.3). Catalysed by kynureninase: AUC43_04900.
* 3-Hydroxyanthranilate <=> Cinnavalininate. 2 3-Hydroxyanthranilate + 4 Oxygen <=> Cinnavalininate + 2 Superoxide + 2 Hydrogen peroxide + 2 H+ (R02670, EC 1.11.1.6). Catalysed by catalase: AUC43_07105.
* Nicotinate D-ribonucleotide <=> Nicotinate. Nicotinate D-ribonucleotide + Diphosphate + ADP + Orthophosphate <=> Nicotinate + 5-Phospho-alpha-D-ribose 1-diphosphate + ATP + H2O + H+ (R01724, EC 6.3.4.21). Catalysed by nicotinate phosphoribosyltransferase: AUC43_08780.
* Nicotinate <=> Nicotinamide. Nicotinamide + H2O <=> Nicotinate + Ammonia (R01268, EC 3.5.1.19). Catalysed by nicotinamidase/pyrazinamidase: AUC43_16065.
* Nicotinate D-ribonucleotide <=> Nicotinate D-ribonucleoside. Nicotinate D-ribonucleotide + H2O <=> Nicotinate D-ribonucleoside + Orthophosphate (R03346, EC 3.1.3.5). Catalysed by 5'-nucleotidase: AUC43_10205; 5'/3'-nucleotidase: AUC43_13715.
* Nicotinate D-ribonucleoside <=> Nicotinate. Nicotinate D-ribonucleoside + Orthophosphate <=> Nicotinate + alpha-D-Ribose 1-phosphate + H+ (R02295, EC 2.4.2.1). Catalysed by purine-nucleoside phosphorylase: AUC43_16475.
* NAD+ <=> NADP+. ATP + NAD+ <=> ADP + NADP+ (R00104, EC 2.7.1.23). Catalysed by NAD+ kinase: ppnK (AUC43_02315).
* NAD+ <=> Nicotinamide. NAD+ + Histone N6-acetyl-L-lysine + H2O <=> Nicotinamide + Histone-L-lysine + O-Acetyl-ADP-ribose + H+ (R10633, EC 2.3.1.286). Catalysed by NAD-dependent protein deacetylase/lipoamidase: AUC43_13165.
* NAD+ <=> Nicotinamide. NAD+ + Protein N6-acetyl-L-lysine + H2O <=> Nicotinamide + Protein lysine + O-Acetyl-ADP-ribose + H+ (R10634, EC 2.3.1.286). Catalysed by NAD-dependent protein deacetylase/lipoamidase: AUC43_13165.
* dGDP <=> dGTP. dGTP + Pyruvate <=> dGDP + Phosphoenolpyruvate (R01858, EC 2.7.1.40). Catalysed by pyruvate kinase: AUC43_00205.
* dGDP <=> dGMP. ATP + dGMP <=> ADP + dGDP (R02090, EC 2.7.4.8). Catalysed by guanylate kinase: AUC43_07840.
* dCDP <=> dCMP. ATP + dCMP <=> ADP + dCDP (R01665, EC 2.7.4.25). Catalysed by CMP/dCMP kinase: AUC43_00730.
* 4-Methyl-2-oxopentanoate <=> L-Leucine. L-Leucine + H2O + NAD+ <=> 4-Methyl-2-oxopentanoate + Ammonia + NADH + H+ (R01088, EC 1.4.1.9). Catalysed by leucine dehydrogenase: AUC43_04165.
* Links Enzyme N6-(lipoyl)lysine + 4-Methyl-2-oxopentanoate and [Dihydrolipoyllysine-residue (2-methylpropanoyl)transferase] S-(3-methylbutanoyl)dihydrolipoyllysine. 4-Methyl-2-oxopentanoate + Enzyme N6-(lipoyl)lysine <=> [Dihydrolipoyllysine-residue (2-methylpropanoyl)transferase] S-(3-methylbutanoyl)dihydrolipoyllysine + CO2 (R01702, EC 1.2.4.4). Catalysed by 2-oxoisovalerate dehydrogenase E1 component: AUC43_06205, AUC43_14305.
* L-Alanine <=> Pyruvate. L-Alanine + NAD+ + H2O <=> Pyruvate + Ammonia + NADH + H+ (R00396, EC 1.4.1.1). Catalysed by alanine dehydrogenase: AUC43_14795, AUC43_15960.
* L-Alanine <=> D-Alanine (R00401, EC 5.1.1.1). Catalysed by Alr-MurF fusion protein: AUC43_03845.
* 2,3-Dihydroxytoluene <=> 2-Hydroxy-6-keto-2,4-heptadienoate. 2,3-Dihydroxytoluene + Oxygen <=> 2-Hydroxy-6-keto-2,4-heptadienoate (R04089, EC 1.13.11.2). Catalysed by catechol 2,3-dioxygenase: AUC43_09050, AUC43_15955.
* 4-Guanidinobutanamide <=> 4-Guanidinobutanoate. 4-Guanidinobutanamide + H2O <=> 4-Guanidinobutanoate + Ammonia (R03180, EC 3.5.1.4). Catalysed by amidase: AUC43_07760, AUC43_08320, AUC43_19875.
* 4-Guanidinobutanoate <=> 4-Aminobutanoate. 4-Guanidinobutanoate + H2O <=> 4-Aminobutanoate + Urea (R01990, EC 3.5.3.7). Catalysed by guanidinobutyrase: AUC43_16140.
* Indole <=> L-Tryptophan. L-Serine + Indole <=> L-Tryptophan + H2O (R00674, EC 4.2.1.20). Catalysed by tryptophan synthase alpha chain: AUC43_15825; tryptophan synthase beta chain: AUC43_15830.
* Pyridoxal phosphate <=> Pyridoxamine phosphate. Pyridoxamine phosphate + H2O + Oxygen <=> Pyridoxal phosphate + Ammonia + Hydrogen peroxide (R00277, EC 1.4.3.5). Catalysed by pyridoxamine 5'-phosphate oxidase: AUC43_14435.
* D-Glucono-1,5-lactone <=> beta-D-Glucose. beta-D-Glucose + NAD+ <=> D-Glucono-1,5-lactone + NADH + H+ (R01520, EC 1.1.1.47). Catalysed by glucose 1-dehydrogenase: AUC43_15500.
* D-Glucono-1,5-lactone <=> beta-D-Glucose. beta-D-Glucose + NADP+ <=> D-Glucono-1,5-lactone + NADPH + H+ (R01521, EC 1.1.1.47). Catalysed by glucose 1-dehydrogenase: AUC43_15500.
* 2-Dehydro-3-deoxy-D-gluconate <=> (4S)-4,6-Dihydroxy-2,5-dioxohexanoate. 2-Dehydro-3-deoxy-D-gluconate + NAD+ <=> (4S)-4,6-Dihydroxy-2,5-dioxohexanoate + NADH + H+ (R01542, EC 1.1.1.127). Catalysed by 2-dehydro-3-deoxy-D-gluconate 5-dehydrogenase: AUC43_01955, AUC43_09455.
* O-Phospho-L-serine <=> L-Cysteine. O-Phospho-L-serine + Hydrogen sulfide <=> L-Cysteine + Orthophosphate (R07274, EC 2.5.1.47). Catalysed by cysteine synthase: AUC43_00015.
* Androsta-1,4-diene-3,17-dione <=> 9alpha-Hydroxyandrosta-1,4-diene-3,17-dione. Androsta-1,4-diene-3,17-dione + 2 Reduced ferredoxin + 2 H+ + Oxygen <=> 9alpha-Hydroxyandrosta-1,4-diene-3,17-dione + 2 Oxidized ferredoxin + H2O (R09860, EC 1.14.15.30). Catalysed by 3-ketosteroid 9alpha-monooxygenase subunit B: AUC43_05755.
* Thymidine <=> dTMP. ATP + Thymidine <=> ADP + dTMP (R01567, EC 2.7.1.21). Catalysed by thymidine kinase: AUC43_01675.
* dTTP <=> dTMP. dTTP + H2O <=> dTMP + Diphosphate (R11323, EC 3.6.1.-). Catalysed by nucleoside triphosphate pyrophosphatase: AUC43_14410.
* Thymidine <=> dTMP. dTMP + H2O <=> Thymidine + Orthophosphate (R01569, EC 3.1.3.5). Catalysed by 5'-nucleotidase: AUC43_10205; 5'/3'-nucleotidase: AUC43_13715.
* 3-Hydroxypimeloyl-CoA <=> 3-Oxopimeloyl-CoA. 3-Hydroxypimeloyl-CoA + NAD+ <=> 3-Oxopimeloyl-CoA + NADH + H+ (R05305, EC 1.1.1.35). Catalysed by 3-hydroxyacyl-CoA dehydrogenase: AUC43_02155.
* 3-Oxopimeloyl-CoA <=> Glutaryl-CoA. 3-Oxopimeloyl-CoA + CoA <=> Glutaryl-CoA + Acetyl-CoA (R05586, EC 2.3.1.16). Catalysed by acetyl-CoA acyltransferase: AUC43_02150.
* Biotin <=> Biotinyl-5'-AMP. ATP + Biotin <=> Diphosphate + Biotinyl-5'-AMP (R01074, EC 6.3.4.15). Catalysed by BirA family transcriptional regulator, biotin operon repressor / biotin---[acetyl-CoA-carboxylase] ligase: AUC43_02885.
* Biotinyl-5'-AMP <=> Holo-[carboxylase]. Biotinyl-5'-AMP + Apo-[carboxylase] <=> AMP + Holo-[carboxylase] (R05145, EC 6.3.4.15). Catalysed by BirA family transcriptional regulator, biotin operon repressor / biotin---[acetyl-CoA-carboxylase] ligase: AUC43_02885.
* Allantoate <=> (S)-Ureidoglycine. Allantoate + H2O <=> (S)-Ureidoglycine + Ammonia + CO2 (R02423, EC 3.5.3.9). Catalysed by allantoate deiminase: AUC43_00095.
* (S)-Ureidoglycine <=> (S)-Ureidoglycolate. (S)-Ureidoglycine + H2O <=> (S)-Ureidoglycolate + Ammonia (R05554, EC 3.5.3.26). Catalysed by (S)-ureidoglycine aminohydrolase: AUC43_00090.
* HCO3- <=> CO2. HCO3- + H+ <=> CO2 + H2O (R10092, EC 4.2.1.1). Catalysed by carbonic anhydrase: AUC43_12475.
* Starch <=> alpha-D-Glucose. Starch + H2O <=> D-Glucose + Starch (R01790, EC 3.2.1.3). Catalysed by glucan 1,4-alpha-glucosidase: AUC43_01085.
* Starch <=> Dextrin. Starch <=> Dextrin + Maltose (R02112, EC 3.2.1.1, 3.2.1.133). Catalysed by alpha-amylase: AUC43_08175; cyclomaltodextrinase / maltogenic alpha-amylase / neopullulanase: AUC43_00930.
* Cyclomaltodextrin <=> Maltodextrin. Cyclomaltodextrin + H2O <=> Maltodextrin (R03122, EC 3.2.1.54). Catalysed by cyclomaltodextrinase / maltogenic alpha-amylase / neopullulanase: AUC43_00930.
* Maltodextrin <=> Maltose. Maltodextrin + H2O <=> Maltose (R11262, EC 3.2.1.1, 3.2.1.133). Catalysed by alpha-amylase: AUC43_08175; cyclomaltodextrinase / maltogenic alpha-amylase / neopullulanase: AUC43_00930.
* Maltose <=> D-Glucose. Maltose + H2O <=> 2 D-Glucose (R00028, EC 3.2.1.20). Catalysed by alpha-glucosidase: AUC43_05710.
* Maltose <=> D-Glucose. Amylose + n D-Glucose <=> n Maltose (R05196, EC 2.4.1.25). Catalysed by 4-alpha-glucanotransferase: AUC43_07265.
* Tetrahydrobiopterin <=> 4a-Hydroxytetrahydrobiopterin. L-Phenylalanine + Tetrahydrobiopterin + Oxygen <=> L-Tyrosine + 4a-Hydroxytetrahydrobiopterin (R07211, EC 1.14.16.1). Catalysed by phenylalanine-4-hydroxylase: AUC43_10645, AUC43_15815.
* 4a-Hydroxytetrahydrobiopterin <=> Dihydrobiopterin. 4a-Hydroxytetrahydrobiopterin <=> Dihydrobiopterin + H2O (R04734, EC 4.2.1.96). Catalysed by 4a-hydroxytetrahydrobiopterin dehydratase: AUC43_05060.
* Tetrahydrobiopterin <=> 7,8-Dihydrobiopterin. Tetrahydrobiopterin + NADP+ <=> 7,8-Dihydrobiopterin + NADPH + H+ (R11765, EC 1.5.1.3). Catalysed by dihydrofolate reductase: AUC43_16855.
* Naringenin <=> Naringenin 7-O-beta-D-glucoside. Naringenin 7-O-beta-D-glucoside + H2O <=> Naringenin + beta-D-Glucose (R13081, EC 3.2.1.21). Catalysed by beta-glucosidase: AUC43_06775, AUC43_07710, AUC43_16980.
* (S)-4-Hydroxymandelonitrile <=> Dhurrin. Dhurrin + H2O <=> (S)-4-Hydroxymandelonitrile + beta-D-Glucose (R10035, EC 3.2.1.21). Catalysed by beta-glucosidase: AUC43_06775, AUC43_07710, AUC43_16980.
* N-Acylsphingosine <=> Glucosylceramide. Glucosylceramide + H2O <=> D-Glucose + N-Acylsphingosine (R01498, EC 3.2.1.45). Catalysed by glucosylceramidase: AUC43_17120.
* L-Ribulose 5-phosphate <=> L-Ribulose. ATP + L-Ribulose <=> ADP + L-Ribulose 5-phosphate (R02439, EC 2.7.1.16). Catalysed by L-ribulokinase: AUC43_05505.
* Formaldehyde <=> Formate. Formaldehyde + NAD+ + H2O <=> Formate + NADH + H+ (R00604, EC 1.2.1.46). Catalysed by glutathione-independent formaldehyde dehydrogenase: AUC43_13935.
* Molybdoenzyme molybdenum cofactor <=> Guanylyl molybdenum cofactor. Molybdoenzyme molybdenum cofactor + GTP <=> Guanylyl molybdenum cofactor + Diphosphate (R11581, EC 2.7.7.77). Catalysed by molybdenum cofactor guanylyltransferase: AUC43_06875.
* Molybdoenzyme molybdenum cofactor <=> Cytidylyl molybdenum cofactor. Molybdoenzyme molybdenum cofactor + CTP <=> Cytidylyl molybdenum cofactor + Diphosphate (R11582, EC 2.7.7.76). Catalysed by molybdenum cofactor cytidylyltransferase: AUC43_02060.
* 5-Oxoproline <=> L-Glutamate. ATP + 5-Oxoproline + 2 H2O <=> ADP + Orthophosphate + L-Glutamate (R00251, EC 3.5.2.9). Catalysed by 5-oxoprolinase (ATP-hydrolysing) subunit A: AUC43_02995.
* Propanoate <=> Propanoyl-CoA. ATP + Propanoate + CoA <=> AMP + Diphosphate + Propanoyl-CoA (R00925, EC 6.2.1.1, 6.2.1.17). Catalysed by acetyl-CoA synthetase: AUC43_14745; propionyl-CoA synthetase: prpE (AUC43_14750).
* D-Tagatose 6-phosphate <=> D-Tagatose 1,6-bisphosphate. D-Tagatose 6-phosphate + ATP <=> D-Tagatose 1,6-bisphosphate + ADP (R03236, EC 2.7.1.11). Catalysed by 6-phosphofructokinase 1: AUC43_18760; 6-phosphofructokinase 2: AUC43_16945.
* D-Tagatose 6-phosphate <=> D-Tagatose 1,6-bisphosphate. CTP + D-Tagatose 6-phosphate <=> CDP + D-Tagatose 1,6-bisphosphate (R03237, EC 2.7.1.11). Catalysed by 6-phosphofructokinase 1: AUC43_18760; 6-phosphofructokinase 2: AUC43_16945.
* D-Tagatose 6-phosphate <=> D-Tagatose 1,6-bisphosphate. UTP + D-Tagatose 6-phosphate <=> UDP + D-Tagatose 1,6-bisphosphate (R03238, EC 2.7.1.11). Catalysed by 6-phosphofructokinase 1: AUC43_18760; 6-phosphofructokinase 2: AUC43_16945.
* D-Tagatose 6-phosphate <=> D-Tagatose 1,6-bisphosphate. ITP + D-Tagatose 6-phosphate <=> IDP + D-Tagatose 1,6-bisphosphate (R03239, EC 2.7.1.11). Catalysed by 6-phosphofructokinase 1: AUC43_18760; 6-phosphofructokinase 2: AUC43_16945.
* myo-Inositol 4-phosphate <=> myo-Inositol. myo-Inositol 4-phosphate + H2O <=> myo-Inositol + Orthophosphate (R01186, EC 3.1.3.25). Catalysed by myo-inositol-1(or 4)-monophosphatase: AUC43_05045.
* 4-Aminobutyraldehyde <=> 4-Aminobutanoate. 4-Aminobutyraldehyde + NADP+ + H2O <=> 4-Aminobutanoate + NADPH + H+ (R01986, EC 1.2.1.3). Catalysed by aldehyde dehydrogenase (NAD+): AUC43_08560.
* 4-Aminobutyraldehyde <=> 4-Aminobutanoate. 4-Aminobutyraldehyde + NAD+ + H2O <=> 4-Aminobutanoate + NADH + H+ (R02549, EC 1.2.1.3). Catalysed by aldehyde dehydrogenase (NAD+): AUC43_08560.
* Putrescine <=> N-Acetylputrescine. Acetyl-CoA + Putrescine <=> CoA + N-Acetylputrescine (R01154, EC 2.3.1.57). Catalysed by diamine N-acetyltransferase: AUC43_08215.
* Creatinine <=> Creatine. Creatinine + H2O <=> Creatine (R01884, EC 3.5.2.10). Catalysed by creatinine amidohydrolase: AUC43_03190, AUC43_17295.
* Creatinine <=> N-Methylhydantoin. Creatinine + H2O <=> N-Methylhydantoin + Ammonia (R02922, EC 3.5.4.21). Catalysed by cytosine/creatinine deaminase: AUC43_12595.
* L-Glutamate 5-semialdehyde <=> L-Glutamate. L-Glutamate 5-semialdehyde + NAD+ + H2O <=> L-Glutamate + NADH + H+ (R00245, EC 1.2.1.88). Catalysed by 1-pyrroline-5-carboxylate dehydrogenase: AUC43_01520.
